# Metabolic pathways - Shigella dysenteriae 1617 (serotype 1) (part 3 of 9)
KEGG pathway sdz01100
Organism: Shigella dysenteriae 1617 (serotype 1) (Prokaryotes > Bacteria > Enterobacteria > Shigella)
Genes are placed on KEGG's reference pathway by orthology. The organism may not use every step.

## C5 isoprenoid biosynthesis, non-mevalonate pathway (module M00096, complete in this genome)
Step 5: 2-Phospho-4-(cytidine 5'-diphospho)-2-C-methyl-D-erythritol <=> 2-C-Methyl-D-erythritol 2,4-cyclodiphosphate. 2-Phospho-4-(cytidine 5'-diphospho)-2-C-methyl-D-erythritol <=> 2-C-Methyl-D-erythritol 2,4-cyclodiphosphate + CMP (R05637, EC 4.6.1.12). Catalysed by 2-C-methyl-D-erythritol 2,4-cyclodiphosphate synthase: Asd1617_03951.
Step 6: 2-C-Methyl-D-erythritol 2,4-cyclodiphosphate <=> 1-Hydroxy-2-methyl-2-butenyl 4-diphosphate. 2-C-Methyl-D-erythritol 2,4-cyclodiphosphate + 2 Reduced ferredoxin <=> 1-Hydroxy-2-methyl-2-butenyl 4-diphosphate + H2O + 2 Oxidized ferredoxin (R08689, EC 1.17.7.1). Catalysed by (E)-4-hydroxy-3-methylbut-2-enyl-diphosphate synthase: Asd1617_03652. Alternatively: 1-Hydroxy-2-methyl-2-butenyl 4-diphosphate + H2O + Oxidized flavodoxin <=> 2-C-Methyl-D-erythritol 2,4-cyclodiphosphate + Reduced flavodoxin (R10859, EC 1.17.7.3). Catalysed by (E)-4-hydroxy-3-methylbut-2-enyl-diphosphate synthase: Asd1617_03652.
Step 7: 1-Hydroxy-2-methyl-2-butenyl 4-diphosphate <=> Isopentenyl diphosphate. 1-Hydroxy-2-methyl-2-butenyl 4-diphosphate + 2 Reduced ferredoxin + 2 H+ <=> Isopentenyl diphosphate + 2 Oxidized ferredoxin + H2O (R05884, EC 1.17.7.4). Catalysed by 4-hydroxy-3-methylbut-2-en-1-yl diphosphate reductase: Asd1617_00055.
Step 8: Isopentenyl diphosphate <=> Dimethylallyl diphosphate (R01123, EC 5.3.3.2). Catalysed by isopentenyl-diphosphate Delta-isomerase: Asd1617_04266.

## Deoxyribonucleotide biosynthesis, ADP/GDP/CDP/UDP => dATP/dGTP/dCTP/dUTP (module M00053, complete in this genome)
Step 1: ADP <=> dADP. dADP + Thioredoxin disulfide + H2O <=> Thioredoxin + ADP (R02017, EC 1.17.4.1). Catalysed by ribonucleoside-diphosphate reductase alpha chain: Asd1617_03275, Asd1617_03855; ribonucleoside-diphosphate reductase beta chain: Asd1617_03276, Asd1617_03856.
Step 2: dADP <=> dATP. ATP + dADP <=> ADP + dATP (R01137, EC 2.7.4.6). Catalysed by nucleoside-diphosphate kinase: Asd1617_03655.
Step 3: New starting compound: GDP <=> dGDP. dGDP + Thioredoxin disulfide + H2O <=> GDP + Thioredoxin (R02019, EC 1.17.4.1). Catalysed by ribonucleoside-diphosphate reductase alpha chain: Asd1617_03275, Asd1617_03855; ribonucleoside-diphosphate reductase beta chain: Asd1617_03276, Asd1617_03856.
Step 4: dGDP <=> dGTP. ATP + dGDP <=> ADP + dGTP (R01857, EC 2.7.4.6). Catalysed by nucleoside-diphosphate kinase: Asd1617_03655.
Step 5: New starting compound: CDP <=> dCDP. dCDP + Thioredoxin disulfide + H2O <=> Thioredoxin + CDP (R02024, EC 1.17.4.1). Catalysed by ribonucleoside-diphosphate reductase alpha chain: Asd1617_03275, Asd1617_03855; ribonucleoside-diphosphate reductase beta chain: Asd1617_03276, Asd1617_03856.
Step 6: dCDP <=> dCTP. ATP + dCDP <=> ADP + dCTP (R02326, EC 2.7.4.6). Catalysed by nucleoside-diphosphate kinase: Asd1617_03655.
Step 7: New starting compound: UDP <=> dUDP. dUDP + Thioredoxin disulfide + H2O <=> Thioredoxin + UDP (R02018, EC 1.17.4.1). Catalysed by ribonucleoside-diphosphate reductase alpha chain: Asd1617_03275, Asd1617_03855; ribonucleoside-diphosphate reductase beta chain: Asd1617_03276, Asd1617_03856.
Step 8: dUDP <=> dUTP. ATP + dUDP <=> ADP + dUTP (R02331, EC 2.7.4.6). Catalysed by nucleoside-diphosphate kinase: Asd1617_03655.

## Gluconeogenesis, oxaloacetate => fructose-6P (module M00003, complete in this genome)
Step 1: Oxaloacetate <=> Phosphoenolpyruvate. ATP + Oxaloacetate <=> ADP + Phosphoenolpyruvate + CO2 (R00341, EC 4.1.1.49). Catalysed by phosphoenolpyruvate carboxykinase (ATP): Asd1617_04852.
Step 2: Phosphoenolpyruvate <=> 2-Phospho-D-glycerate. Reaction R00658 (Asd1617_04016), as in step 9 of module M00001.
Step 3: 2-Phospho-D-glycerate <=> 3-Phospho-D-glycerate. Reaction R01518 (Asd1617_00882, Asd1617_05295, Asd1617_06135), as in step 8 of module M00001.
Step 4: 3-Phospho-D-glycerate <=> 3-Phospho-D-glyceroyl phosphate. Reaction R01512 (Asd1617_04208), as in step 7 of module M00001.
Step 5: 3-Phospho-D-glyceroyl phosphate <=> D-Glyceraldehyde 3-phosphate. Reaction R01061 (Asd1617_01982, Asd1617_02357), as in step 6 of module M00001.
Step 6: D-Glyceraldehyde 3-phosphate <=> Glycerone phosphate. Reaction R01015 (Asd1617_05028), as in step 5 of module M00001.
Step 7: Glycerone phosphate + D-Glyceraldehyde 3-phosphate <=> D-Fructose 1,6-bisphosphate. Reaction R01068 (Asd1617_04209, Asd1617_04210, Asd1617_05394, Asd1617_03070), as in step 4 of module M00001.
Step 8: D-Fructose 1,6-bisphosphate <=> D-Fructose 6-phosphate. D-Fructose 1,6-bisphosphate + H2O <=> D-Fructose 6-phosphate + Orthophosphate (R00762, EC 3.1.3.11). Catalysed by fructose-1,6-bisphosphatase II: Asd1617_04199, Asd1617_05018; fructose-1,6-bisphosphatase I: Asd1617_05582.

## Siroheme biosynthesis, glutamyl-tRNA => siroheme (module M00846, complete in this genome)
Step 1: L-Glutamyl-tRNA(Glu) <=> (S)-4-Amino-5-oxopentanoate. Reaction R04109 (Asd1617_01654), as in step 2 of module M00121.
Step 2: (S)-4-Amino-5-oxopentanoate <=> 5-Aminolevulinate. Reaction R02272 (Asd1617_00206), as in step 3 of module M00121.
Step 3: 5-Aminolevulinate <=> Porphobilinogen. Reaction R00036 (Asd1617_00651), as in step 4 of module M00121.
Step 4: Porphobilinogen <=> Hydroxymethylbilane. Reaction R00084 (Asd1617_05165), as in step 5 of module M00121.
Step 5: Hydroxymethylbilane <=> Uroporphyrinogen III. Reaction R03165 (Asd1617_05166), as in step 6 of module M00121.
Step 6: Uroporphyrinogen III <=> Precorrin 2. 2 S-Adenosyl-L-methionine + Uroporphyrinogen III <=> 2 S-Adenosyl-L-homocysteine + Precorrin 2 (R03194, EC 2.1.1.107). Catalysed by uroporphyrin-III C-methyltransferase / precorrin-2 dehydrogenase / sirohydrochlorin ferrochelatase: Asd1617_04655; uroporphyrin-III C-methyltransferase: Asd1617_05167.
Step 7: Precorrin 2 <=> Sirohydrochlorin. Precorrin 2 + NAD+ <=> Sirohydrochlorin + NADH + H+ (R03947, EC 1.3.1.76). Catalysed by uroporphyrin-III C-methyltransferase / precorrin-2 dehydrogenase / sirohydrochlorin ferrochelatase: Asd1617_04655.
Step 8: Sirohydrochlorin <=> Siroheme. Siroheme + 2 H+ <=> Fe2+ + Sirohydrochlorin (R02864, EC 4.99.1.4). Catalysed by uroporphyrin-III C-methyltransferase / precorrin-2 dehydrogenase / sirohydrochlorin ferrochelatase: Asd1617_04655.

## PreQ1 biosynthesis, GTP => 7-Aminomethyl-7-deazaguanine (module M00988, complete in this genome)
Step 1: GTP <=> Formamidopyrimidine nucleoside triphosphate. Reaction R00428 (Asd1617_02867), as in step 1 of module M00126.
Step 2: Formamidopyrimidine nucleoside triphosphate <=> 2,5-Diaminopyrimidine nucleoside triphosphate. Reaction R05046 (Asd1617_02867), as in step 2 of module M00126.
Step 3: 2,5-Diaminopyrimidine nucleoside triphosphate <=> 2,5-Diamino-6-(5'-triphosphoryl-3',4'-trihydroxy-2'-oxopentyl)-amino-4-oxopyrimidine. Reaction R05048 (Asd1617_02867), as in step 3 of module M00126.
Step 4: 2,5-Diamino-6-(5'-triphosphoryl-3',4'-trihydroxy-2'-oxopentyl)-amino-4-oxopyrimidine <=> 7,8-Dihydroneopterin 3'-triphosphate. Reaction R04639 (Asd1617_02867), as in step 4 of module M00126.
Step 5: 7,8-Dihydroneopterin 3'-triphosphate <=> 6-Carboxy-5,6,7,8-tetrahydropterin. 7,8-Dihydroneopterin 3'-triphosphate + H2O <=> 6-Carboxy-5,6,7,8-tetrahydropterin + Acetaldehyde + Triphosphate (R09959, EC 4.1.2.50). Catalysed by 6-pyruvoyltetrahydropterin/6-carboxytetrahydropterin synthase: Asd1617_03974.
Step 6: 6-Carboxy-5,6,7,8-tetrahydropterin <=> 7-Carboxy-7-carbaguanine. 6-Carboxy-5,6,7,8-tetrahydropterin <=> 7-Carboxy-7-carbaguanine + Ammonia (R10002, EC 4.3.99.3). Catalysed by 7-carboxy-7-deazaguanine synthase: Asd1617_03996, Asd1617_03997.
Step 7: 7-Carboxy-7-carbaguanine <=> 7-Cyano-7-carbaguanine. 2 ATP + Ammonia + 7-Carboxy-7-carbaguanine <=> 2 AMP + 2 Diphosphate + 7-Cyano-7-carbaguanine (R09978, EC 6.3.4.20). Catalysed by 7-cyano-7-deazaguanine synthase: Asd1617_00357.
Step 8: 7-Cyano-7-carbaguanine <=> 7-Aminomethyl-7-carbaguanine. 7-Aminomethyl-7-carbaguanine + 2 NADP+ <=> 7-Cyano-7-carbaguanine + 2 NADPH + 2 H+ (R07605, EC 1.7.1.13). Catalysed by 7-cyano-7-deazaguanine reductase: Asd1617_04039.

## Shikimate pathway, phosphoenolpyruvate + erythrose-4P => chorismate (module M00022, complete in this genome)
Step 1: Phosphoenolpyruvate + D-Erythrose 4-phosphate <=> 2-Dehydro-3-deoxy-D-arabino-heptonate 7-phosphate. Phosphoenolpyruvate + D-Erythrose 4-phosphate + H2O <=> 2-Dehydro-3-deoxy-D-arabino-heptonate 7-phosphate + Orthophosphate (R01826, EC 2.5.1.54). Catalysed by 3-deoxy-7-phosphoheptulonate synthase: Asd1617_00881, Asd1617_02419, Asd1617_03725.
Step 2: 2-Dehydro-3-deoxy-D-arabino-heptonate 7-phosphate <=> 3-Dehydroquinate. 2-Dehydro-3-deoxy-D-arabino-heptonate 7-phosphate <=> 3-Dehydroquinate + Orthophosphate (R03083, EC 4.2.3.4). Catalysed by 3-dehydroquinate synthase: Asd1617_04874.
Step 3: 3-Dehydroquinate <=> 3-Dehydroshikimate. 3-Dehydroquinate <=> 3-Dehydroshikimate + H2O (R03084, EC 4.2.1.10). Catalysed by 3-dehydroquinate dehydratase I: Asd1617_01959.
Step 4: 3-Dehydroshikimate <=> Shikimate. Shikimate + NADP+ <=> 3-Dehydroshikimate + NADPH + H+ (R02413, EC 1.1.1.25, 1.1.1.282). Catalysed by shikimate dehydrogenase: Asd1617_04576; quinate/shikimate dehydrogenase: Asd1617_01960.
Step 5: Shikimate <=> Shikimate 3-phosphate. ATP + Shikimate <=> ADP + Shikimate 3-phosphate (R02412, EC 2.7.1.71). Catalysed by shikimate kinase: Asd1617_00452, Asd1617_04873.
Step 6: Shikimate 3-phosphate <=> 5-O-(1-Carboxyvinyl)-3-phosphoshikimate. Phosphoenolpyruvate + Shikimate 3-phosphate <=> Orthophosphate + 5-O-(1-Carboxyvinyl)-3-phosphoshikimate (R03460, EC 2.5.1.19). Catalysed by 3-phosphoshikimate 1-carboxyvinyltransferase: Asd1617_03170.
Step 7: 5-O-(1-Carboxyvinyl)-3-phosphoshikimate <=> Chorismate. 5-O-(1-Carboxyvinyl)-3-phosphoshikimate <=> Chorismate + Orthophosphate (R01714, EC 4.2.3.5). Catalysed by chorismate synthase: Asd1617_03400.

## Pyridoxal phosphate biosynthesis, erythrose-4P => pyridoxal-P (module M00124, complete in this genome)
Step 1: D-Erythrose 4-phosphate <=> 4-Phospho-D-erythronate. D-Erythrose 4-phosphate + NAD+ + H2O <=> 4-Phospho-D-erythronate + NADH + H+ (R01825, EC 1.2.1.72). Catalysed by D-erythrose 4-phosphate dehydrogenase: Asd1617_04207.
Step 2: 4-Phospho-D-erythronate <=> 2-Oxo-3-hydroxy-4-phosphobutanoate. 4-Phospho-D-erythronate + NAD+ <=> 2-Oxo-3-hydroxy-4-phosphobutanoate + NADH + H+ (R04210, EC 1.1.1.290). Catalysed by erythronate-4-phosphate dehydrogenase: Asd1617_03391.
Step 3: 2-Oxo-3-hydroxy-4-phosphobutanoate <=> O-Phospho-4-hydroxy-L-threonine. O-Phospho-4-hydroxy-L-threonine + 2-Oxoglutarate <=> 2-Oxo-3-hydroxy-4-phosphobutanoate + L-Glutamate (R05085, EC 2.6.1.52). Catalysed by phosphoserine aminotransferase: Asd1617_03171.
Step 4: O-Phospho-4-hydroxy-L-threonine <=> 2-Amino-3-oxo-4-phosphonooxybutyrate. O-Phospho-4-hydroxy-L-threonine + NAD+ <=> 2-Amino-3-oxo-4-phosphonooxybutyrate + NADH + H+ (R05681, EC 1.1.1.262). Catalysed by 4-hydroxythreonine-4-phosphate dehydrogenase: Asd1617_00087.
Step 5: 2-Amino-3-oxo-4-phosphonooxybutyrate <=> 3-Amino-2-oxopropyl phosphate. 2-Amino-3-oxo-4-phosphonooxybutyrate <=> 3-Amino-2-oxopropyl phosphate + CO2 (R07406, EC 1.1.1.262). Catalysed by 4-hydroxythreonine-4-phosphate dehydrogenase: Asd1617_00087.
Step 6: 3-Amino-2-oxopropyl phosphate <=> Pyridoxine phosphate. 3-Amino-2-oxopropyl phosphate + 1-Deoxy-D-xylulose 5-phosphate <=> Pyridoxine phosphate + Orthophosphate + 2 H2O (R05838, EC 2.6.99.2). Catalysed by pyridoxine 5-phosphate synthase: Asd1617_03779.
Step 7: Pyridoxine phosphate <=> Pyridoxal phosphate. Pyridoxine phosphate + Oxygen <=> Hydrogen peroxide + Pyridoxal phosphate (R00278, EC 1.4.3.5). Catalysed by pyridoxamine 5'-phosphate oxidase: Asd1617_02501.

## UDP-MurNAc biosynthesis, Fru-6P => UDP-MurNAc (module M00995, complete in this genome)
Step 1: D-Fructose 6-phosphate <=> D-Glucosamine 6-phosphate. L-Glutamine + D-Fructose 6-phosphate <=> L-Glutamate + D-Glucosamine 6-phosphate (R00768, EC 2.6.1.16). Catalysed by glutamine---fructose-6-phosphate transaminase (isomerizing): Asd1617_05257.
Step 2: D-Glucosamine 6-phosphate <=> alpha-D-Glucosamine 1-phosphate. alpha-D-Glucosamine 1-phosphate <=> D-Glucosamine 6-phosphate (R02060, EC 5.4.2.10). Catalysed by phosphoglucosamine mutase: Asd1617_04466.
Step 3: alpha-D-Glucosamine 1-phosphate <=> N-Acetyl-alpha-D-glucosamine 1-phosphate. Acetyl-CoA + alpha-D-Glucosamine 1-phosphate <=> CoA + N-Acetyl-alpha-D-glucosamine 1-phosphate (R05332, EC 2.3.1.157). Catalysed by bifunctional UDP-N-acetylglucosamine pyrophosphorylase / glucosamine-1-phosphate N-acetyltransferase: Asd1617_05256.
Step 4: N-Acetyl-alpha-D-glucosamine 1-phosphate <=> UDP-N-acetyl-alpha-D-glucosamine. UTP + N-Acetyl-alpha-D-glucosamine 1-phosphate <=> Diphosphate + UDP-N-acetyl-alpha-D-glucosamine (R00416, EC 2.7.7.23). Catalysed by bifunctional UDP-N-acetylglucosamine pyrophosphorylase / glucosamine-1-phosphate N-acetyltransferase: Asd1617_05256.
Step 5: UDP-N-acetyl-alpha-D-glucosamine <=> UDP-N-acetyl-3-(1-carboxyvinyl)-D-glucosamine. Phosphoenolpyruvate + UDP-N-acetyl-alpha-D-glucosamine <=> UDP-N-acetyl-3-(1-carboxyvinyl)-D-glucosamine + Orthophosphate (R00660, EC 2.5.1.7). Catalysed by UDP-N-acetylglucosamine 1-carboxyvinyltransferase: Asd1617_04480.
Step 6: UDP-N-acetyl-3-(1-carboxyvinyl)-D-glucosamine <=> UDP-N-acetylmuramate. UDP-N-acetylmuramate + NAD+ <=> UDP-N-acetyl-3-(1-carboxyvinyl)-D-glucosamine + NADH + H+ (R03191, EC 1.3.1.98). Catalysed by UDP-N-acetylmuramate dehydrogenase: Asd1617_04949. Alternatively: UDP-N-acetylmuramate + NADP+ <=> UDP-N-acetyl-3-(1-carboxyvinyl)-D-glucosamine + NADPH + H+ (R03192, EC 1.3.1.98). Catalysed by UDP-N-acetylmuramate dehydrogenase: Asd1617_04949.

## Tryptophan biosynthesis, chorismate => tryptophan (module M00023, complete in this genome)
Step 1: Chorismate <=> Anthranilate. Chorismate + Ammonia <=> Anthranilate + Pyruvate + H2O (R00985, EC 4.1.3.27). Catalysed by anthranilate synthase component I: Asd1617_01750; anthranilate synthase/phosphoribosyltransferase: Asd1617_01749. Alternatively: Chorismate + L-Glutamine <=> Anthranilate + Pyruvate + L-Glutamate (R00986, EC 4.1.3.27). Catalysed by anthranilate synthase component I: Asd1617_01750; anthranilate synthase/phosphoribosyltransferase: Asd1617_01749.
Step 2: Anthranilate <=> N-(5-Phospho-D-ribosyl)anthranilate. N-(5-Phospho-D-ribosyl)anthranilate + Diphosphate <=> Anthranilate + 5-Phospho-alpha-D-ribose 1-diphosphate (R01073, EC 2.4.2.18). Catalysed by anthranilate synthase/phosphoribosyltransferase: Asd1617_01749.
Step 3: N-(5-Phospho-D-ribosyl)anthranilate <=> 1-(2-Carboxyphenylamino)-1-deoxy-D-ribulose 5-phosphate (R03509, EC 5.3.1.24). Catalysed by indole-3-glycerol phosphate synthase / phosphoribosylanthranilate isomerase: Asd1617_01748.
Step 4: 1-(2-Carboxyphenylamino)-1-deoxy-D-ribulose 5-phosphate <=> Indoleglycerol phosphate. 1-(2-Carboxyphenylamino)-1-deoxy-D-ribulose 5-phosphate <=> Indoleglycerol phosphate + CO2 + H2O (R03508, EC 4.1.1.48). Catalysed by indole-3-glycerol phosphate synthase / phosphoribosylanthranilate isomerase: Asd1617_01748.
Step 5: Indoleglycerol phosphate <=> L-Tryptophan. L-Serine + Indoleglycerol phosphate <=> L-Tryptophan + D-Glyceraldehyde 3-phosphate + H2O (R02722, EC 4.2.1.20). Catalysed by tryptophan synthase alpha chain: Asd1617_01746; tryptophan synthase beta chain: Asd1617_01747.

## De novo pyrimidine biosynthesis, glutamine (+ PRPP) => UMP (module M00051, complete in this genome)
Step 1: L-Glutamine <=> Carbamoyl phosphate. 2 ATP + L-Glutamine + HCO3- + H2O <=> 2 ADP + Orthophosphate + L-Glutamate + Carbamoyl phosphate (R00575, EC 6.3.5.5). Catalysed by carbamoyl-phosphate synthase large subunit: Asd1617_00060; carbamoyl-phosphate synthase small subunit: Asd1617_00059.
Step 2: Carbamoyl phosphate <=> N-Carbamoyl-L-aspartate. Carbamoyl phosphate + L-Aspartate <=> Orthophosphate + N-Carbamoyl-L-aspartate (R01397, EC 2.1.3.2). Catalysed by aspartate carbamoyltransferase catalytic subunit: Asd1617_05596; aspartate carbamoyltransferase regulatory subunit: Asd1617_05595.
Step 3: N-Carbamoyl-L-aspartate <=> (S)-Dihydroorotate. (S)-Dihydroorotate + H2O <=> N-Carbamoyl-L-aspartate (R01993, EC 3.5.2.3). Catalysed by dihydroorotase: Asd1617_02809.
Step 4: (S)-Dihydroorotate <=> Orotate. (S)-Dihydroorotate + Quinone <=> Orotate + Hydroquinone (R01868, EC 1.3.5.2). Catalysed by dihydroorotate dehydrogenase: Asd1617_01159.
Step 5: Orotate + 5-Phospho-alpha-D-ribose 1-diphosphate <=> Orotidine 5'-phosphate. Orotidine 5'-phosphate + Diphosphate <=> Orotate + 5-Phospho-alpha-D-ribose 1-diphosphate (R01870, EC 2.4.2.10). Catalysed by orotate phosphoribosyltransferase: Asd1617_05327.
Step 6: Orotidine 5'-phosphate <=> UMP. Orotidine 5'-phosphate <=> UMP + CO2 (R00965, EC 4.1.1.23). Catalysed by orotidine-5'-phosphate decarboxylase: Asd1617_01780.

## Glyoxylate cycle (module M00012, complete in this genome)
Step 1: Acetyl-CoA + Oxaloacetate <=> Citrate. Reaction R00351 (Asd1617_00833), as in step 1 of module M00009.
Step 2: Citrate <=> cis-Aconitate. Reaction R01325 (Asd1617_00030, Asd1617_01768), as in step 2 of module M00009.
Step 3: cis-Aconitate <=> Isocitrate. Reaction R01900 (Asd1617_00030, Asd1617_01768), as in step 2 of module M00009.
Step 4: Isocitrate <=> Glyoxylate. Isocitrate <=> Succinate + Glyoxylate (R00479, EC 4.1.3.1). Catalysed by isocitrate/methylisocitrate lyase: Asd1617_05679.
Step 5: Acetyl-CoA + Glyoxylate <=> (S)-Malate. (S)-Malate + CoA <=> Acetyl-CoA + H2O + Glyoxylate (R00472, EC 2.3.3.9). Catalysed by malate synthase: Asd1617_05681.
Step 6: (S)-Malate <=> Oxaloacetate. Reaction R00342 (Asd1617_04530), as in step 10 of module M00009.

## Und-P-alpha-L-Ara4N biosynthesis, UDP-Glc => UDP-L-Ara4FN => Und-P-alpha-L-Ara4N (module M00761, complete in this genome)
Step 1: UDP-glucose <=> UDP-glucuronate. UDP-glucose + H2O + 2 NAD+ <=> UDP-glucuronate + 2 NADH + 2 H+ (R00286, EC 1.1.1.22). Catalysed by UDPglucose 6-dehydrogenase: Asd1617_02994.
Step 2: UDP-glucuronate <=> UDP-L-Ara4O. UDP-glucuronate + NAD+ <=> UDP-L-Ara4O + CO2 + NADH + H+ (R07658, EC 1.1.1.305). Catalysed by UDP-4-amino-4-deoxy-L-arabinose formyltransferase / UDP-glucuronic acid dehydrogenase (UDP-4-keto-hexauronic acid decarboxylating): Asd1617_03305.
Step 3: UDP-L-Ara4O <=> UDP-L-Ara4N. UDP-L-Ara4O + L-Glutamate <=> UDP-L-Ara4N + 2-Oxoglutarate (R07659, EC 2.6.1.87). Catalysed by UDP-4-amino-4-deoxy-L-arabinose-oxoglutarate aminotransferase: Asd1617_03302.
Step 4: UDP-L-Ara4N <=> UDP-L-Ara4FN. 10-Formyltetrahydrofolate + UDP-L-Ara4N <=> Tetrahydrofolate + UDP-L-Ara4FN (R07660, EC 2.1.2.13). Catalysed by UDP-4-amino-4-deoxy-L-arabinose formyltransferase / UDP-glucuronic acid dehydrogenase (UDP-4-keto-hexauronic acid decarboxylating): Asd1617_03305.
Step 5: UDP-L-Ara4FN <=> Undecaprenyl phosphate alpha-L-Ara4FN. UDP-L-Ara4FN + di-trans,poly-cis-Undecaprenyl phosphate <=> Undecaprenyl phosphate alpha-L-Ara4FN + UDP (R07661, EC 2.4.2.53). Catalysed by undecaprenyl-phosphate 4-deoxy-4-formamido-L-arabinose transferase: Asd1617_03303.
Step 6: Undecaprenyl phosphate alpha-L-Ara4FN <=> Undecaprenyl phosphate alpha-L-Ara4N. Undecaprenyl phosphate alpha-L-Ara4FN + H2O <=> Undecaprenyl phosphate alpha-L-Ara4N + Formate (R07662, EC 3.5.1.-). Catalysed by undecaprenyl phosphate-alpha-L-ara4FN deformylase: Asd1617_03307.

## Ornithine biosynthesis, glutamate => ornithine (module M00028, complete in this genome)
Step 1: L-Glutamate <=> N-Acetyl-L-glutamate. Acetyl-CoA + L-Glutamate <=> CoA + N-Acetyl-L-glutamate (R00259, EC 2.3.1.1). Catalysed by amino-acid N-acetyltransferase: Asd1617_04067.
Step 2: N-Acetyl-L-glutamate <=> N-Acetyl-L-glutamate 5-phosphate. ATP + N-Acetyl-L-glutamate <=> ADP + N-Acetyl-L-glutamate 5-phosphate (R02649, EC 2.7.2.8). Catalysed by acetylglutamate kinase: Asd1617_04987.
Step 3: N-Acetyl-L-glutamate 5-phosphate <=> N-Acetyl-L-glutamate 5-semialdehyde. N-Acetyl-L-glutamate 5-semialdehyde + Orthophosphate + NADP+ <=> N-Acetyl-L-glutamate 5-phosphate + NADPH + H+ (R03443, EC 1.2.1.38). Catalysed by N-acetyl-gamma-glutamyl-phosphate reductase: Asd1617_04986.
Step 4: N-Acetyl-L-glutamate 5-semialdehyde <=> N-Acetylornithine. N-Acetylornithine + 2-Oxoglutarate <=> N-Acetyl-L-glutamate 5-semialdehyde + L-Glutamate (R02283, EC 2.6.1.11). Catalysed by acetylornithine/N-succinyldiaminopimelate aminotransferase: Asd1617_04644.
Step 5: N-Acetylornithine <=> L-Ornithine. N-Acetylornithine + H2O <=> Acetate + L-Ornithine (R00669, EC 3.5.1.16). Catalysed by acetylornithine deacetylase: Asd1617_04985.

## Guanine ribonucleotide biosynthesis, IMP => GDP,GTP (module M00050, complete in this genome)
Step 1: IMP <=> Xanthosine 5'-phosphate. IMP + NAD+ + H2O <=> Xanthosine 5'-phosphate + NADH + H+ (R01130, EC 1.1.1.205). Catalysed by IMP dehydrogenase: Asd1617_03644.
Step 2: Xanthosine 5'-phosphate <=> GMP. ATP + Xanthosine 5'-phosphate + Ammonia <=> AMP + Diphosphate + GMP (R01230, EC 6.3.5.2). Catalysed by GMP synthase (glutamine-hydrolysing): Asd1617_03643. Alternatively: ATP + Xanthosine 5'-phosphate + L-Glutamine + H2O <=> AMP + Diphosphate + GMP + L-Glutamate (R01231, EC 6.3.5.2). Catalysed by GMP synthase (glutamine-hydrolysing): Asd1617_03643.
Step 3: GMP <=> GDP. ATP + GMP <=> ADP + GDP (R00332, EC 2.7.4.8). Catalysed by guanylate kinase: Asd1617_05336.
Step 4: GDP <=> GTP. ATP + GDP <=> ADP + GTP (R00330, EC 2.7.4.6). Catalysed by nucleoside-diphosphate kinase: Asd1617_03655.

## Pyrimidine ribonucleotide biosynthesis, UMP => UDP/UTP,CDP/CTP (module M00052, complete in this genome)
Step 1: UMP <=> UDP. ATP + UMP <=> ADP + UDP (R00158, EC 2.7.4.22). Catalysed by uridylate kinase: Asd1617_00227.
Step 2: UDP <=> UTP. ATP + UDP <=> ADP + UTP (R00156, EC 2.7.4.6). Catalysed by nucleoside-diphosphate kinase: Asd1617_03655.
Step 3: UTP <=> CTP. ATP + UTP + Ammonia <=> ADP + Orthophosphate + CTP (R00571, EC 6.3.4.2). Catalysed by CTP synthase: Asd1617_04017. Alternatively: ATP + UTP + L-Glutamine + H2O <=> ADP + Orthophosphate + CTP + L-Glutamate (R00573, EC 6.3.4.2). Catalysed by CTP synthase: Asd1617_04017.
Step 4: CTP <=> CDP. ATP + CDP <=> ADP + CTP (R00570, EC 2.7.4.6). Catalysed by nucleoside-diphosphate kinase: Asd1617_03655.

## GABA biosynthesis, prokaryotes, putrescine => GABA (module M00136, complete in this genome)
Step 1: Putrescine <=> gamma-L-Glutamylputrescine. ATP + L-Glutamate + Putrescine <=> ADP + Orthophosphate + gamma-L-Glutamylputrescine (R07414, EC 6.3.1.11). Catalysed by gamma-glutamylputrescine synthase: Asd1617_02624.
Step 2: gamma-L-Glutamylputrescine <=> gamma-Glutamyl-gamma-aminobutyraldehyde. gamma-L-Glutamylputrescine + H2O + Oxygen <=> gamma-Glutamyl-gamma-aminobutyraldehyde + Ammonia + Hydrogen peroxide (R07415, EC 1.4.3.-). Catalysed by gamma-glutamylputrescine oxidase: Asd1617_02616.
Step 3: gamma-Glutamyl-gamma-aminobutyraldehyde <=> 4-(L-gamma-Glutamylamino)butanoate. gamma-Glutamyl-gamma-aminobutyraldehyde + NAD+ + H2O <=> 4-(L-gamma-Glutamylamino)butanoate + NADH + H+ (R07417, EC 1.2.1.99). Catalysed by 4-(gamma-glutamylamino)butanal dehydrogenase: Asd1617_02618. Alternatively: gamma-Glutamyl-gamma-aminobutyraldehyde + NADP+ + H2O <=> 4-(L-gamma-Glutamylamino)butanoate + NADPH + H+ (R07418, EC 1.2.1.99). Catalysed by 4-(gamma-glutamylamino)butanal dehydrogenase: Asd1617_02618.
Step 4: 4-(L-gamma-Glutamylamino)butanoate <=> 4-Aminobutanoate. 4-(L-gamma-Glutamylamino)butanoate + H2O <=> 4-Aminobutanoate + L-Glutamate (R07419, EC 3.5.1.94). Catalysed by gamma-glutamyl-gamma-aminobutyrate hydrolase: Asd1617_02621.

## Glucuronate degradation, glucuronate => pyruvate + glyceraldehyde-3P (module M00061, complete in this genome)
Step 1: D-Glucuronate <=> D-Fructuronate (R01482, EC 5.3.1.12). Catalysed by glucuronate isomerase: Asd1617_04375.
Step 2: D-Fructuronate <=> D-Mannonate. D-Mannonate + NAD+ <=> D-Fructuronate + NADH + H+ (R02454, EC 1.1.1.57). Catalysed by fructuronate reductase: Asd1617_02122, Asd1617_02123.
Step 3: D-Mannonate <=> 2-Dehydro-3-deoxy-D-gluconate. D-Mannonate <=> 2-Dehydro-3-deoxy-D-gluconate + H2O (R05606, EC 4.2.1.8). Catalysed by mannonate dehydratase: Asd1617_02113.
Step 4: 2-Dehydro-3-deoxy-D-gluconate <=> 2-Dehydro-3-deoxy-6-phospho-D-gluconate. ATP + 2-Dehydro-3-deoxy-D-gluconate <=> ADP + 2-Dehydro-3-deoxy-6-phospho-D-gluconate (R01541, EC 2.7.1.45). Catalysed by 2-dehydro-3-deoxygluconokinase: Asd1617_05980.
Step 5: 2-Dehydro-3-deoxy-6-phospho-D-gluconate <=> Pyruvate + D-Glyceraldehyde 3-phosphate. 2-Dehydro-3-deoxy-6-phospho-D-gluconate <=> D-Glyceraldehyde 3-phosphate + Pyruvate (R05605, EC 4.1.2.14). Catalysed by 2-dehydro-3-deoxyphosphogluconate aldolase / (4S)-4-hydroxy-2-oxoglutarate aldolase: Asd1617_01467.

## ADP-LDmanHep biosynthesis, sedoheptulose-7P => ADP-LDmanHep (module M00064, complete in this genome)
Step 1: Sedoheptulose 7-phosphate <=> D-glycero-beta-D-manno-Heptose 7-phosphate (R05645, EC 5.3.1.28). Catalysed by D-sedoheptulose 7-phosphate isomerase: Asd1617_00299.
Step 2: D-glycero-beta-D-manno-Heptose 7-phosphate <=> D-glycero-beta-D-manno-Heptose 1,7-bisphosphate. ATP + D-glycero-beta-D-manno-Heptose 7-phosphate <=> ADP + D-glycero-beta-D-manno-Heptose 1,7-bisphosphate (R05646, EC 2.7.1.167). Catalysed by D-beta-D-heptose 7-phosphate kinase / D-beta-D-heptose 1-phosphate adenosyltransferase: Asd1617_04320.
Step 3: D-glycero-beta-D-manno-Heptose 1,7-bisphosphate <=> D-glycero-beta-D-manno-Heptose 1-phosphate. D-glycero-beta-D-manno-Heptose 1,7-bisphosphate + H2O <=> D-glycero-beta-D-manno-Heptose 1-phosphate + Orthophosphate (R05647, EC 3.1.3.82). Catalysed by D-glycero-D-manno-heptose 1,7-bisphosphate phosphatase: Asd1617_00264.
Step 4: D-glycero-beta-D-manno-Heptose 1-phosphate <=> ADP-D-glycero-beta-D-manno-heptose. ATP + D-glycero-beta-D-manno-Heptose 1-phosphate <=> Diphosphate + ADP-D-glycero-beta-D-manno-heptose (R05644, EC 2.7.7.70). Catalysed by D-beta-D-heptose 7-phosphate kinase / D-beta-D-heptose 1-phosphate adenosyltransferase: Asd1617_04320.
Step 5: ADP-D-glycero-beta-D-manno-heptose <=> ADP-L-glycero-beta-D-manno-heptose (R05176, EC 5.1.3.20). Catalysed by ADP-L-glycero-D-manno-heptose 6-epimerase: Asd1617_05301.

## NAD biosynthesis, aspartate => quinolinate => NAD (module M00115, complete in this genome)
Step 1: L-Aspartate <=> Iminoaspartate. L-Aspartate + Oxygen <=> Iminoaspartate + Hydrogen peroxide (R00481, EC 1.4.3.16). Catalysed by L-aspartate oxidase: Asd1617_03790.
Step 2: Iminoaspartate <=> Quinolinate. Quinolinate + 2 H2O + Orthophosphate <=> Iminoaspartate + Glycerone phosphate (R04292, EC 2.5.1.72). Catalysed by quinolinate synthase: Asd1617_00873.
Step 3: Quinolinate <=> Nicotinate D-ribonucleotide. Nicotinate D-ribonucleotide + Diphosphate + CO2 <=> Quinolinate + 5-Phospho-alpha-D-ribose 1-diphosphate (R03348, EC 2.4.2.19). Catalysed by nicotinate-nucleotide pyrophosphorylase (carboxylating): Asd1617_00161.
Step 4: Nicotinate D-ribonucleotide <=> Deamino-NAD+. ATP + Nicotinate D-ribonucleotide <=> Diphosphate + Deamino-NAD+ (R03005, EC 2.7.7.1, 2.7.7.18). Catalysed by nicotinate-nucleotide adenylyltransferase: Asd1617_00728; HTH-type transcriptional regulator, transcriptional repressor of NAD biosynthesis genes: Asd1617_06130.
Step 5: Deamino-NAD+ <=> NAD+. ATP + Deamino-NAD+ + Ammonia <=> AMP + Diphosphate + NAD+ (R00189, EC 6.3.1.5). Catalysed by NAD+ synthase: Asd1617_02057.

## Pantothenate biosynthesis, valine/L-aspartate => pantothenate (module M00119, complete in this genome)
Step 1: L-Valine <=> 3-Methyl-2-oxobutanoic acid. Reaction R01214 (Asd1617_05210), as in step 5 of module M00019.
Step 2: 3-Methyl-2-oxobutanoic acid <=> 2-Dehydropantoate. 5,10-Methylenetetrahydrofolate + 3-Methyl-2-oxobutanoic acid + H2O <=> Tetrahydrofolate + 2-Dehydropantoate (R01226, EC 2.1.2.11). Catalysed by 3-methyl-2-oxobutanoate hydroxymethyltransferase: Asd1617_00180.
Step 3: 2-Dehydropantoate <=> (R)-Pantoate. (R)-Pantoate + NADP+ <=> 2-Dehydropantoate + NADPH + H+ (R02472, EC 1.1.1.169). Catalysed by 2-dehydropantoate 2-reductase: Asd1617_00381.
Step 4: New starting compound: L-Aspartate <=> beta-Alanine. L-Aspartate <=> beta-Alanine + CO2 (R00489, EC 4.1.1.11, 4.1.1.15). Catalysed by aspartate 1-decarboxylase: Asd1617_00048; glutamate decarboxylase: Asd1617_02167, Asd1617_04660.
Step 5: (R)-Pantoate + beta-Alanine <=> Pantothenate. ATP + (R)-Pantoate + beta-Alanine <=> AMP + Diphosphate + Pantothenate (R02473, EC 6.3.2.1). Catalysed by pantoate--beta-alanine ligase: Asd1617_00181.

## Coenzyme A biosynthesis, pantothenate => CoA (module M00120, complete in this genome)
Step 1: Pantothenate <=> D-4'-Phosphopantothenate. ATP + Pantothenate <=> ADP + D-4'-Phosphopantothenate (R03018, EC 2.7.1.33). Catalysed by type I pantothenate kinase: Asd1617_04947.
Step 2: D-4'-Phosphopantothenate <=> (R)-4'-Phosphopantothenoyl-L-cysteine. CTP + D-4'-Phosphopantothenate + L-Cysteine <=> CMP + Diphosphate + (R)-4'-Phosphopantothenoyl-L-cysteine (R04231, EC 6.3.2.5). Catalysed by phosphopantothenoylcysteine decarboxylase / phosphopantothenate---cysteine ligase: Asd1617_05321.
Step 3: (R)-4'-Phosphopantothenoyl-L-cysteine <=> Pantetheine 4'-phosphate. (R)-4'-Phosphopantothenoyl-L-cysteine <=> Pantetheine 4'-phosphate + CO2 (R03269, EC 4.1.1.36). Catalysed by phosphopantothenoylcysteine decarboxylase / phosphopantothenate---cysteine ligase: Asd1617_05321.
Step 4: Pantetheine 4'-phosphate <=> Dephospho-CoA. ATP + Pantetheine 4'-phosphate <=> Diphosphate + Dephospho-CoA (R03035, EC 2.7.7.3). Catalysed by pantetheine-phosphate adenylyltransferase: Asd1617_05316.
Step 5: Dephospho-CoA <=> CoA. ATP + Dephospho-CoA <=> ADP + CoA (R00130, EC 2.7.1.24). Catalysed by dephospho-CoA kinase: Asd1617_00154.

## Biotin biosynthesis, pimeloyl-ACP/CoA => biotin (module M00123, complete in this genome)
Step 1: Pimeloyl-[acyl-carrier protein] <=> 8-Amino-7-oxononanoate. Pimeloyl-[acyl-carrier protein] + L-Alanine <=> 8-Amino-7-oxononanoate + Acyl-carrier protein + CO2 (R10124, EC 2.3.1.47). Catalysed by 8-amino-7-oxononanoate synthase: Asd1617_01043.
Step 2: New starting compound: Pimeloyl-CoA <=> 8-Amino-7-oxononanoate. Pimeloyl-CoA + L-Alanine <=> 8-Amino-7-oxononanoate + CoA + CO2 (R03210, EC 2.3.1.47). Catalysed by 8-amino-7-oxononanoate synthase: Asd1617_01043.
Step 3: 8-Amino-7-oxononanoate <=> 7,8-Diaminononanoate. S-Adenosyl-L-methionine + 8-Amino-7-oxononanoate <=> S-Adenosyl-4-methylthio-2-oxobutanoate + 7,8-Diaminononanoate (R03231, EC 2.6.1.62). Catalysed by adenosylmethionine---8-amino-7-oxononanoate aminotransferase: Asd1617_01046.
